One subsystem of Path2Models BMID000000140438, a genome-scale metabolic model of Paenibacillus polymyxa (strain SC2): 20 reactions and 34 genes.
The model assigns no subsystems; reactions are grouped by the KEGG pathway of their KEGG reaction, so a group may be only a fragment of its pathway. Arrows are two-way because the pipeline did not curate directions.

reaction | equation | compartment | EC | gene rule | PMID
D-Ribulose-5-phosphate 3-epimerase | D-xylulose 5-phosphate(2-) <=> D-ribulose 5-phosphate(2-) | intracellular | 5.1.3.1 | PPSC2_c3293 or MetaCyc_GBY1_3386_MONOMER | -
beta-D-glucuronoside glucuronosohydrolase | acceptor beta-D-glucuronoside + H2O <=> D-glucopyranuronate + a primary alcohol | intracellular | 3.2.1.31 | PPSC2_c2712 | -
D-glucuronate aldose-ketose-isomerase | D-glucopyranuronate <=> D-fructuronate | intracellular | 5.3.1.12 | PPSC2_c2283 | -
D-Mannonate:NAD+ 5-oxidoreductase | H(+) + NADH(2-) + D-fructuronate <=> D-mannonate + NAD(+) | intracellular | 1.1.1.57 | PPSC2_c2587 | -
D-mannonate hydro-lyase | H2O + 2-dehydro-3-deoxy-D-gluconate <=> D-mannonate | intracellular | 4.2.1.8 | PPSC2_c2588 or MetaCyc_GBY1_2375_MONOMER or MetaCyc_GBY1_2681_MONOMER | -
UDP-glucose:NAD+ 6-oxidoreductase | H2O + UDP-D-glucose(2-) + 2 NAD(+) <=> 3 H(+) + 2 NADH(2-) + UDP-alpha-D-glucuronate(3-) | intracellular | 1.1.1.22 | PPSC2_c1213 or PPSC2_c1230 or MetaCyc_GBY1_1288_MONOMER or MetaCyc_GBY1_1305_MONOMER | -
D-Altronate:NAD+ 3-oxidoreductase | H(+) + NADH(2-) + D-Tagaturonate <=> D-altronate + NAD(+) | intracellular | 1.1.1.57, 1.1.1.58 | PPSC2_c2287 | -
D-altronate hydro-lyase (2-dehydro-3-deoxy-D-gluconate-forming) | H2O + 2-dehydro-3-deoxy-D-gluconate <=> D-altronate | intracellular | 4.2.1.7 | PPSC2_c2288 or MetaCyc_GBY1_2375_MONOMER | -
2-Dehydro-3-deoxy-D-gluconate:NAD+ 5-oxidoreductase | H(+) + NADH(2-) + 3-deoxy-D-glycero-hexo-2,5-diulosonate <=> 2-dehydro-3-deoxy-D-gluconate + NAD(+) | intracellular | 1.1.1.125, 1.1.1.127 | PPSC2_c5140 or MetaCyc_GBY1_5290_MONOMER | -
L-Arabinose aldose-ketose-isomerase | L-arabinopyranose <=> L-Ribulose | intracellular | 5.3.1.4 | PPSC2_c5383 | -
L-ribulose-5-phosphate 4-epimerase | D-xylulose 5-phosphate(2-) <=> L-ribulose 5-phosphate(2-) | intracellular | 5.1.3.4 | PPSC2_c5384 or MetaCyc_GBY1_5534_MONOMER | -
ATP:D-xylulose 5-phosphotransferase | H(+) + D-xylulose 5-phosphate(2-) + ADP <=> ATP + D-Xylulose | intracellular | 2.7.1.17 | PPSC2_c4571 | -
D-xylose aldose-ketose-isomerase | D-xylose <=> D-Xylulose | intracellular | 5.3.1.5 | PPSC2_c4572 | -
UTP:alpha-D-glucose-1-phosphate uridylyltransferase | H(+) + diphosphate(3-) + UDP-D-glucose(2-) <=> H(+) + UTP (3-) + alpha-D-glucose 1-phosphate(2-) | intracellular | 2.7.7.9 | PPSC2_c0376 or PPSC2_c1202 or PPSC2_c4833 or MetaCyc_GBY1_397_MONOMER or MetaCyc_GBY1_1277_MONOMER or MetaCyc_GBY1_4983_MONOMER | -
D-Galacturonate aldose-ketose-isomerase | D-Tagaturonate <=> alpha-D-galacturonate | intracellular | 5.3.1.12 | PPSC2_c2283 | -
Pectin pectylhydrolase | H2O + a pectin <=> methanol + Pectate | intracellular | 3.1.1.11 | PPSC2_c3432 | -
(1->4)-alpha-D-galacturonan reducing-end-disaccharide-lyase | 4-(4-deoxy-alpha-D-gluc-4-enuronosyl)-D-galacturonate + Pectate <=> Pectate | intracellular | 4.2.2.2, 4.2.2.9 | PPSC2_c3976 | -
5-Dehydro-4-deoxy-D-glucuronate ketol-isomerase | 5-dehydro-4-deoxy-D-glucuronate <=> 3-deoxy-D-glycero-hexo-2,5-diulosonate | intracellular | 5.3.1.17 | PPSC2_c5142 or MetaCyc_GBY1_5292_MONOMER | -
ATP:L-xylulose 1-phosphotransferase | ATP + L-Xylulose <=> ADP + L-Xylulose 1-phosphate | intracellular | 2.7.1.5 | PPSC2_c2400 or PPSC2_c5283 | -
L-xylulose 1-phosphate glycolaldehyde-lyase (glycerone-phosphate-forming) | H(+) + glycolaldehyde + glycerone phosphate <=> L-Xylulose 1-phosphate | intracellular | 4.1.2.19 | PPSC2_c5285 | -

Genes: PPSC2_c3293, MetaCyc_GBY1_3386_MONOMER, PPSC2_c2712, PPSC2_c5383, PPSC2_c5384, MetaCyc_GBY1_5534_MONOMER, PPSC2_c4571, PPSC2_c4572, PPSC2_c0376, PPSC2_c1202, PPSC2_c4833, MetaCyc_GBY1_397_MONOMER, MetaCyc_GBY1_1277_MONOMER, MetaCyc_GBY1_4983_MONOMER, PPSC2_c1213, PPSC2_c1230, MetaCyc_GBY1_1288_MONOMER, MetaCyc_GBY1_1305_MONOMER, PPSC2_c2283, PPSC2_c2587, PPSC2_c2588, MetaCyc_GBY1_2375_MONOMER, MetaCyc_GBY1_2681_MONOMER, PPSC2_c2288, PPSC2_c2287, PPSC2_c3432, PPSC2_c3976, PPSC2_c5142, MetaCyc_GBY1_5292_MONOMER, PPSC2_c5140, MetaCyc_GBY1_5290_MONOMER, PPSC2_c2400, PPSC2_c5283, PPSC2_c5285

Subsystem: Pentose and glucuronate interconversions